One subsystem of GCA_000020225.1 (dienerlab/2026_strain_course), a genome-scale metabolic model of an organism or community that the file does not name: 10 reactions and 6 genes.

- Pyruvate + NAD + CoA => CO2 + NADH + Acetyl-CoA in the cytosol. pyruvate:NAD+ 2-oxidoreductase (CoA-acetylating) (EC 1.8.1.4), encoded by CP001071_1_889.
- NAD + Glycine + Tetrahydrofolate => CO2 + NH3 + NADH + 5-10-Methylenetetrahydrofolate in the cytosol. glycine synthase (EC 1.4.4.2), encoded by CP001071_1_451.
- NAD + Dihydrolipoamide <=> H+ + NADH + Lipoamide in the cytosol. Dihydrolipoamide:NAD+ oxidoreductase (EC 1.8.1.4), encoded by CP001071_1_1696.
- H+ + NAD + CoA + 2-Oxoadipate => CO2 + NADH + Glutaryl-CoA in the cytosol. 2-oxoadipate dehydrogenase complex (EC 1.2.4.2), encoded by CP001071_1_1696 or CP001071_1_1699 or CP001071_1_1700.
- H2O + 5-10-Methenyltetrahydrofolate <=> H+ + 5-Formyltetrahydrofolate in the cytosol. S-Aminomethyldihydrolipoylprotein:(6S)-tetrahydrofolate aminomethyltransferase (ammonia-forming) (EC 2.1.2.10), encoded by CP001071_1_449.
- NAD + CoA + 2-Oxoglutarate => CO2 + NADH + Succinyl-CoA in the cytosol. 2-Oxoglutarate dehydrogenase complex (EC 1.2.4.2), encoded by CP001071_1_1696 or CP001071_1_1699 or CP001071_1_1700.
- NAD + Dihydrolipoamide-E <=> H+ + NADH + Enzyme N6-(lipoyl)lysine in the cytosol. enzyme N6-(dihydrolipoyl)lysine:NAD+ oxidoreductase (EC 1.8.1.4), encoded by CP001071_1_1696.
- H+ + Glycine + Lipoylprotein <=> CO2 + S-Aminomethyldihydrolipoylprotein in the cytosol. glycine:lipoylprotein oxidoreductase (decarboxylating and acceptor-aminomethylating) (EC 1.4.4.2), encoded by CP001071_1_451.
- Tetrahydrofolate + S-Aminomethyldihydrolipoylprotein => NH3 + 5-10-Methylenetetrahydrofolate + Dihydrolipolprotein in the cytosol. S-aminomethyldihydrolipoylprotein:(6S)-tetrahydrofolate aminomethyltransferase (ammonia-forming) (EC 2.1.2.10), encoded by CP001071_1_449.
- NAD + Dihydrolipolprotein <=> H+ + NADH + Lipoylprotein in the cytosol. dihydrolipoylprotein:NAD+ oxidoreductase (EC 1.8.1.4), encoded by CP001071_1_1696.

Genes: CP001071_1_889, CP001071_1_451, CP001071_1_1696, CP001071_1_1699, CP001071_1_1700, CP001071_1_449

Subsystem: glycine cleavage